One subsystem of KBase model GCF_000195955.2, a genome-scale metabolic model of Mycobacterium tuberculosis H37Rv: 15 reactions and 10 genes.
The model file names no subsystems; reactions are grouped by the subsystem or pathway that their identifiers have in BiGG, VMH, KEGG or MetaCyc, so a group may be only a fragment of its pathway.

reaction | equation | compartment | EC | gene rule | PMID
L-Tyrosine:2-oxoglutarate aminotransferase | 2-Oxoglutarate + L-Tyrosine ⇌ L-Glutamate + p-hydroxyphenylpyruvate | cytosol | 2.6.1.1, 2.6.1.5, 2.6.1.57 | aspC or (hisC1 and hisC2) | -
chorismate pyruvate-lyase (4-hydroxybenzoate-forming) | Chorismate → Pyruvate + 4-Hydroxybenzoate | cytosol | 4.1.3.40 | Rv2949c | -
all-trans-octaprenyl-diphosphate:4-hydroxybenzoate 3-octaprenyltransferase | 4-Hydroxybenzoate + Farnesylfarnesylgeraniol → PPi + H+ + 3-Octaprenyl-4-hydroxybenzoate | cytosol | 2.5.1.-, 2.5.1.39 | - | -
3-octaprenyl-4-hydroxybenzoate carboxy-lyase | H+ + 3-Octaprenyl-4-hydroxybenzoate → CO2 + 2-Octaprenylphenol | cytosol | 4.1.1.- | - | -
Chorismate hydroxymutase | Chorismate ⇌ Isochorismate | cytosol | 5.4.4.2, 5.4.99.6 | entC | -
2-succinyl-5-enolpyruvyl-6-hydroxy-3-cyclohexene-1-carboxylate synthase | 2-Oxoglutarate + H+ + Isochorismate → CO2 + 2-Succinyl-5-enolpyruvyl-6-hydroxy-3-cyclohexene-1-carboxylate | cytosol | 2.2.1.9 | menD | -
2-succinyl-6-hydroxy-2,4-cyclohexadiene-1-carboxylate synthase | 2-Succinyl-5-enolpyruvyl-6-hydroxy-3-cyclohexene-1-carboxylate → Pyruvate + SHCHC | cytosol | 4.2.99.20 | bpoC | -
(1R,6R)-6-hydroxy-2-succinylcyclohexa-2,4-diene-1-carboxylate hydrolyase (2-succinylbenzoate-forming) | SHCHC → H2O + Succinylbenzoate | cytosol | 4.2.1.113 | menC | -
O-Succinylbenzoate:CoA ligase (AMP-forming) | ATP + CoA + Succinylbenzoate → PPi + AMP + H+ + Succinylbenzoyl-CoA | cytosol | 6.2.1.26 | menE | -
O-Succinylbenzoyl-CoA 1,4-dihydroxy-2-naphthoate-lyase | Succinylbenzoyl-CoA → CoA + 1-4-Dihydroxy-2-naphthoate | cytosol | 4.1.3.36 | menB | -
4-(2-carboxyphenyl)-4-oxobutanoyl-CoA dehydratase (cyclizing) | H+ + Succinylbenzoyl-CoA → H2O + 1,4-Dihydroxy-2-naphthoyl-CoA | cytosol | 4.1.3.36 | menB | -
rxn03397_c0 | S-Adenosyl-L-methionine + 2-Octaprenyl-6-methoxy-1,4-benzoquinone → S-Adenosyl-homocysteine + H+ + 2-Octaprenyl-3-methyl-6-methoxy-1,4-benzoquinone | cytosol | 2.1.1.201 | - | -
2-Octaprenyl-3-methyl-6-methoxy-1,4-benzoquinone ,NADPH2:oxygen oxidoreductase | NADPH + O2 + H+ + 2-Octaprenyl-3-methyl-6-methoxy-1,4-benzoquinone → H2O + NADP + 2-Octaprenyl-3-methyl-5-hydroxy-6-methoxy-1,4-benzoquinone | cytosol | 1.14.13.- | - | -
3-demethylubiquinone-9 3-o-methyltransferase | S-Adenosyl-L-methionine + 2-Octaprenyl-3-methyl-5-hydroxy-6-methoxy-1,4-benzoquinone → S-Adenosyl-homocysteine + H+ + Ubiquinone-8 | cytosol | 2.1.1.64 | - | -
S-adenosyl-L-methionine:3-(all-trans-octaprenyl)benzene-1,2-diol 2-O-methyltransferase | S-Adenosyl-L-methionine + 2-Octaprenyl-6-hydroxyphenol → S-Adenosyl-homocysteine + H+ + 2-Octaprenyl-6-methoxyphenol | cytosol | 2.1.1.222 | - | -

Genes: menB, bpoC, aspC, hisC1, hisC2, Rv2949c, menD, menE, entC, menC

Subsystem: Ubiquinone and other terpenoid-quinone biosynthesis